One subsystem of Generated by homology with MetaCyc database (JunGeng/Microbiota-D3), a genome-scale metabolic model of Roseburia intestinalis: 4 reactions and 6 genes.

reaction | equation | compartment | EC | gene rule | PMID
mutarotase;galactose-1-epimerase;Aldose 1-epimerase;aldose-1-epimerase | beta-D-galactopyranose <-> alpha-D-galactopyranose | system | 5.1.3.3 | WP_006855254.1 or WP_015521587.1 | -
galactokinase | alpha-D-galactopyranose + ATP <-> ADP + alpha-D-galactose 1-phosphate + H+ | system | 2.7.1.6 | WP_006858264.1 | -
UDP-glucose 4-epimerase;UDP-galactose 4-epimerase;UDP-D-glucose/UDP-D-galactose 4-epimerase;UDP-glucose-4-epimerase | UDP-alpha-D-glucose <-> UDP-alpha-D-galactose | system | 5.1.3.2 | WP_015560473.1 | -
phosphoglucomutase;alpha-phosphoglucomutase | alpha-D-glucopyranose 1-phosphate <-> D-glucose-6-phosphate | system | 5.4.2.2 | WP_006855610.1 or WP_006856308.1 | -

Genes: WP_006858264.1, WP_006855254.1, WP_015521587.1, WP_015560473.1, WP_006855610.1, WP_006856308.1

Subsystem: D-galactose degradation V (Leloir pathway)